One subsystem of Generated by homology with MetaCyc database (JunGeng/Microbiota-D3), a genome-scale metabolic model of Lactobacillus ultunensis DSM 16047: 3 reactions and 3 genes.

reaction | equation | compartment | EC | gene rule | PMID
phosphopantothenoylcysteine decarboxylase;4'-phosphopantothenoylcysteine decarboxylase | H+ + (R)-4'-phosphopantothenoyl-L-cysteine => CO2 + 4'-phosphopantetheine | system | 4.1.1.36 | WP_007125514.1 | -
4'-phosphopantetheine adenylyltransferase;pantetheine-phosphate adenylyltransferase;4'-phosphopantotheine adenylyltransferase | ATP + 4'-phosphopantetheine + H+ => 3'-dephospho-CoA + diphosphate | system | 2.7.7.3 | WP_007125417.1 | -
dephospho-CoA kinase | ATP + 3'-dephospho-CoA => ADP + coenzyme A + H+ | system | 2.7.1.24 | WP_007126546.1 | -

Genes: WP_007126546.1, WP_007125417.1, WP_007125514.1

Subsystem: coenzyme A biosynthesis II (eukaryotic)